One subsystem of 1262919.0 (lanl/friendlyNets), a genome-scale metabolic model of Prevotella sp. CAG:1092: 16 reactions and 3 genes.
The model file names no subsystems; reactions are grouped by the subsystem or pathway that their identifiers have in BiGG, VMH, KEGG or MetaCyc, so a group may be only a fragment of its pathway.

1. ATP:cob(I)yrinic acid-a,c-diamide Cobeta-adenosyltransferase, EC 2.5.1.17
   Cob(I)yrinate diamide + ATP + H+ → Triphosphate + Adenosyl cobyrinate diamide  (cytosol)
   Genes: CCZ12015.1

2. L-Glutamate:tRNA(Glu) ligase (AMP-forming), EC 6.1.1.17, 6.1.1.24
   tRNA-Glu + ATP + L-Glutamate → L-Glutamyl-tRNA-Glu + PPi + AMP + H+  (cytosol)
   Genes: CCZ11139.1

3. ATP:cobinamide Cobeta-adenosyltransferase, EC 2.5.1.17
   Cobinamide + ATP + H+ → Adenosyl cobinamide + Triphosphate  (cytosol)
   Genes: CCZ12015.1

4. Adenosyl cobinamide kinase, EC 2.7.1.156
   ATP + Adenosyl cobinamide → Adenosyl cobinamide phosphate + ADP + H+  (cytosol)

5. Adenosyl cobinamide phosphate guanyltransferase, EC 2.7.7.62
   GTP + Adenosyl cobinamide phosphate → Adenosylcobinamide-GDP + PPi + H+  (cytosol)

6. Adenosylcobalamin 5'-phosphate synthase, EC 2.7.8.26
   alpha-Ribazole + Adenosylcobinamide-GDP → H+ + GMP + Calomide  (cytosol)

7. ATP:cob(I)alamin Co-beta-adenosyltransferase, EC 2.5.1.17
   ATP + Cbl → Calomide + Triphosphate  (cytosol)
   Genes: CCZ12015.1

8. 5-aminolevulinate hydro-lyase (adding 5-aminolevulinate and cyclizing; porphobilinogen-forming), EC 4.2.1.24
   2 5-Aminolevulinate → 2 H2O + H+ + Porphobilinogen  (cytosol)

9. porphobilinogen:(4-[2-carboxyethyl]-3-[carboxymethyl]pyrrol-2-yl)methyltransferase (hydrolysing), EC 2.5.1.61, 4.3.1.8
   4 Porphobilinogen + H2O → 4 NH3 + Hydroxymethylbilane  (cytosol)

10. Hydroxymethylbilane hydro-lyase(cyclizing), EC 4.2.1.75
   Hydroxymethylbilane ⇌ UroporphyrinogenIII + H2O  (cytosol)
   Genes: CCZ12710.1

11. S-Adenosyl-L-methionine:uroporphyrin-III C-methyltransferase, EC 2.1.1.107
   2 S-Adenosyl-L-methionine + UroporphyrinogenIII → 2 S-Adenosyl-homocysteine + H+ + Precorrin 2  (cytosol)

12. S-Adenosyl-L-methionine:uroporphyrin-III C-methyltransferase, EC 1.3.1.76
   Precorrin 2 + NAD → Sirohydrochlorin + NADH + 2 H+  (cytosol)

13. S-Adenosyl-L-methionine:uroporphyrin-III C-methyltransferase, EC 4.99.1.4
   Sirohydrochlorin + Fe2+ → 2 H+ + Siroheme  (cytosol)

14. Nicotinate-nucleotide:dimethylbenzimidazole phospho-D-ribosyltransferase, EC 2.4.2.21
   Nicotinate ribonucleotide + Dimethylbenzimidazole → H+ + Niacin + alpha-Ribazole 5'-phosphate  (cytosol)

15. alpha-ribazole 5-phosphate phosphatase, EC 3.1.3.73
   alpha-Ribazole 5'-phosphate + H2O → alpha-Ribazole + Phosphate  (cytosol)

16. 7(1)-hydroxychlorophyll-a:NADP+ oxidoreductase, EC 1.1.1.294
   7(1)-Hydroxychlorophyll a + NADP → Chlorophyll b + NADPH + H+  (cytosol)

Subsystem: Porphyrin and chlorophyll metabolism